# Cardiolipin Biosynthesis CL(14:0/i-16:0/i-24:0/a-25:0) (SMP0203807)

Organism: Homo sapiens
Category: Metabolite Pathway / Metabolic

## Description
Cardiolipin (CL) is an important component of the inner mitochondrial membrane where it constitutes about 20% of the total lipid composition. It is essential for the optimal function of numerous enzymes that are involved in mitochondrial energy metabolism (Wikipedia). Cardiolipin biosynthesis occurs mainly in the mitochondria, but there also exists an alternative synthesis route for CDP-diacylglycerol that takes place in the endoplasmic reticulum. This second route may supplement this pathway. All membrane-localized enzymes are coloured dark green in the image. First, dihydroxyacetone phosphate (or glycerone phosphate) from glycolysis is used by the cytosolic enzyme glycerol-3-phosphate dehydrogenase [NAD(+)] to synthesize sn-glycerol 3-phosphate. Second, the mitochondrial outer membrane enzyme glycerol-3-phosphate acyltransferase esterifies an acyl-group to the sn-1 position of sn-glycerol 3-phosphate to form 1-acyl-sn-glycerol 3-phosphate (lysophosphatidic acid or LPA). Third, the enzyme 1-acyl-sn-glycerol-3-phosphate acyltransferase converts LPA into phosphatidic acid (PA or 1,2-diacyl-sn-glycerol 3-phosphate) by esterifying an acyl-group to the sn-2 position of the glycerol backbone. PA is then transferred to the inner mitochondrial membrane to continue cardiolipin synthesis. Fourth, magnesium-dependent phosphatidate cytidylyltransferase catalyzes the conversion of PA into CDP-diacylglycerol. Fifth, CDP-diacylglycerol--glycerol-3-phosphate 3-phosphatidyltransferase synthesizes phosphatidylglycerophosphate (PGP). Sixth, phosphatidylglycerophosphatase and protein-tyrosine phosphatase dephosphorylates PGP to form phosphatidylglycerol (PG). Last, cardiolipin synthase catalyzes the synthesis of cardiolipin by transferring a phosphatidyl group from a second CDP-diacylglycerol to PG. It requires a divalent metal cation cofactor.

## Reactions among these elements
1. Dihydroxyacetone phosphate + NADH => Glycerol 3-phosphate + NAD; catalysed by Glycerol-3-phosphate dehydrogenase [NAD(+)], cytoplasmic (GPD1)
2. Tetradecanoyl-CoA  + Glycerol 3-phosphate => Coenzyme A + LysoPA(14:0/0:0); catalysed by Glycerol-3-phosphate acyltransferase (GPAM), glycerol-3-phosphate acyltransferase

## Proteins
Glycerol-3-phosphate dehydrogenase [NAD(+)], cytoplasmic (GPD1, P21695); 1-Acyl-sn-glycerol-3-phosphate acyltransferase epsilon (AGPAT5, Q9NUQ2); Phosphatidate cytidylyltransferase 2 (CDS2, O95674); CDP-diacylglycerol--glycerol-3-phosphate 3-phosphatidyltransferase, mitochondrial (PGS1, Q32NB8); Phosphatidylglycerophosphatase and protein-tyrosine phosphatase 1 (PTPMT1, Q8WUK0); Cardiolipin synthase (CRLS1, Q9UJA2); Glycerol-3-phosphate acyltransferase

## Genes in the diagram
GPAM

## Metabolites
CDP-DG(i-24:0/a-25:0); Coenzyme A; Cytidine monophosphate; Cytidine triphosphate; Dihydroxyacetone phosphate; Glycerol 3-phosphate; Hydrogen Ion; Isohexadecanoyl-CoA; LysoPA(14:0/0:0); NAD; NADH; PG(16:0/16:0); Phosphate; Pyrophosphate; Tetradecanoyl-CoA ; Water

## References
PMID 16678169, PMID 21173190, PMID 22409430, PMID 16460752, PMID 24549054, PMID 7772607, PMID 14702039, PMID 17974005